One subsystem of AGORA2 Acinetobacter baumannii AB TG2022, a genome-scale metabolic model of Acinetobacter baumannii AB TG2022, version 2.01: 131 reactions and 28 genes (part 2 of 2).

- 6-methyl-octanoyl-ACP + proton + Malonyl-[acyl-carrier protein] => 8-methyl-3-oxo-decanoyl-ACP + acyl carrier protein + Carbon dioxide in the cytosol. 6-methyl-octanoyl-ACPmalonyl-[acyl-carrier-protein] C-acyltransferase (decarboxylating) (EC 2.3.1.41), encoded by unknown gene and B772_RS0103350.
- 8-methyl-3-oxo-decanoyl-ACP + proton + Nicotinamide adenine dinucleotide phosphate - reduced <=> 8-methyl-3-hydroxy-decanoyl-ACP + Nicotinamide adenine dinucleotide phosphate in the cytosol. 8-methyl-3-oxo-decanoyl-ACPNADP+ oxidoreductase (EC 1.1.1.100), encoded by B772_RS0115205 or B772_RS0110140 or B772_RS0107905 or B772_RS0107975 or B772_RS0114365.
- 8-methyl-3-hydroxy-decanoyl-ACP => 8-methyl-trans-dec-2-enoyl-ACP + Water in the cytosol. 8-methyl-3-hydroxy-decanoyl-ACP hydro-lyase (EC 4.2.1.59), no gene assigned.
- 8-methyl-trans-dec-2-enoyl-ACP + proton + Nicotinamide adenine dinucleotide - reduced => 8-methyl-decanoyl-ACP + Nicotinamide adenine dinucleotide in the cytosol. 8-methyl-trans-dec-2-enoyl-ACPNAD+ oxidoreductase (A-specific) (EC 1.3.1.9), encoded by B772_RS0107105.
- 8-methyl-decanoyl-ACP + proton + Malonyl-[acyl-carrier protein] => 10-methyl-3-oxo-dodecanoyl-ACP + acyl carrier protein + Carbon dioxide in the cytosol. 8-methyl-decanoyl-ACPmalonyl-[acyl-carrier-protein] C-acyltransferase (decarboxylating) (EC 2.3.1.41), encoded by unknown gene and B772_RS0103350.
- 10-methyl-3-oxo-dodecanoyl-ACP + proton + Nicotinamide adenine dinucleotide phosphate - reduced <=> 10-methyl-3-hydroxy-dodecanoyl-ACP + Nicotinamide adenine dinucleotide phosphate in the cytosol. 10-methyl-3-oxo-dodecanoyl-ACPNADP+ oxidoreductase (EC 1.1.1.100), encoded by B772_RS0114365 or B772_RS0107975 or B772_RS0110140 or B772_RS0107905 or B772_RS0115205.
- 10-methyl-3-hydroxy-dodecanoyl-ACP => 10-methyl-trans-dodec-2-enoyl-ACP + Water in the cytosol. 10-methyl-3-hydroxy-dodecanoyl-ACP hydro-lyase (EC 4.2.1.59), no gene assigned.
- 10-methyl-trans-dodec-2-enoyl-ACP + proton + Nicotinamide adenine dinucleotide - reduced => 10-methyl-dodecanoyl-ACP + Nicotinamide adenine dinucleotide in the cytosol. 10-methyl-trans-dodec-2-enoyl-ACPNAD+ oxidoreductase (A-specific) (EC 1.3.1.9), encoded by B772_RS0107105.
- 4-methyl-pentanoyl-ACP + proton + Malonyl-[acyl-carrier protein] => 6-methyl-3-oxo-heptanoyl-ACP + acyl carrier protein + Carbon dioxide in the cytosol. 4-methyl-pentanoyl-ACPmalonyl-[acyl-carrier-protein] C-acyltransferase (decarboxylating) (EC 2.3.1.41), encoded by unknown gene and B772_RS0103350.
- 6-methyl-3-oxo-heptanoyl-ACP + proton + Nicotinamide adenine dinucleotide phosphate - reduced <=> 6-methyl-3-hydroxy-heptanoyl-ACP + Nicotinamide adenine dinucleotide phosphate in the cytosol. 6-methyl-3-oxo-heptanoyl-ACPNADP+ oxidoreductase (EC 1.1.1.100), encoded by B772_RS0115205 or B772_RS0107905 or B772_RS0110140 or B772_RS0114365 or B772_RS0107975.
- Butyryl-ACP (n-C4:0ACP) + proton + Malonyl-[acyl-carrier protein] => 3-Oxohexanoyl-[acyl-carrier protein] + acyl carrier protein + Carbon dioxide in the cytosol. 3-oxoacyl-[acyl-carrier-protein] synthase (n-C6:0) (EC 2.3.1.41), encoded by (B772_RS0103350 and unknown gene) or (B772_RS0114470 or B772_RS0115410).
- 3-Oxohexanoyl-[acyl-carrier protein] + proton + Nicotinamide adenine dinucleotide phosphate - reduced <=> (R)-3-Hydroxyhexanoyl-[acyl-carrier protein] + Nicotinamide adenine dinucleotide phosphate in the cytosol. 3-oxoacyl-[acyl-carrier-protein] reductase (n-C6:0) (EC 1.1.1.100), encoded by B772_RS0114365 or B772_RS0107975 or B772_RS0110140 or B772_RS0107905 or B772_RS0115205.
- (R)-3-Hydroxyhexanoyl-[acyl-carrier protein] => Water + trans-Hex-2-enoyl-[acyl-carrier protein] in the cytosol. 3-hydroxyacyl-[acyl-carrier-protein] dehydratase (n-C6:0) (EC 4.2.1.59), no gene assigned.
- proton + Nicotinamide adenine dinucleotide - reduced + trans-Hex-2-enoyl-[acyl-carrier protein] => Hexanoyl-ACP (n-C6:0ACP) + Nicotinamide adenine dinucleotide in the cytosol. enoyl-[acyl-carrier-protein] reductase (NADH) (n-C6:0) (EC 1.3.1.9), encoded by B772_RS0107105.
- proton + Hexanoyl-ACP (n-C6:0ACP) + Malonyl-[acyl-carrier protein] => 3-Oxooctanoyl-[acyl-carrier protein] + acyl carrier protein + Carbon dioxide in the cytosol. 3-oxoacyl-[acyl-carrier-protein] synthase (n-C8:0) (EC 2.3.1.41), encoded by (B772_RS0103350 and unknown gene) or (B772_RS0114470 or B772_RS0115410).
- 3-Oxooctanoyl-[acyl-carrier protein] + proton + Nicotinamide adenine dinucleotide phosphate - reduced <=> (R)-3-Hydroxyoctanoyl-[acyl-carrier protein] + Nicotinamide adenine dinucleotide phosphate in the cytosol. 3-oxoacyl-[acyl-carrier-protein] reductase (n-C8:0) (EC 1.1.1.100), encoded by B772_RS0115205 or B772_RS0110140 or B772_RS0107905 or B772_RS0114365 or B772_RS0107975.
- (R)-3-Hydroxyoctanoyl-[acyl-carrier protein] => Water + trans-Oct-2-enoyl-[acyl-carrier protein] in the cytosol. 3-hydroxyacyl-[acyl-carrier-protein] dehydratase (n-C8:0) (EC 4.2.1.59), no gene assigned.
- proton + Nicotinamide adenine dinucleotide - reduced + trans-Oct-2-enoyl-[acyl-carrier protein] => Nicotinamide adenine dinucleotide + Octanoyl-ACP (n-C8:0ACP) in the cytosol. enoyl-[acyl-carrier-protein] reductase (NADH) (n-C8:0) (EC 1.3.1.9), encoded by B772_RS0107105.
- 6-methyl-heptanoyl-ACP + proton + Malonyl-[acyl-carrier protein] => 8-methyl-3-oxo-nonanoyl-ACP + acyl carrier protein + Carbon dioxide in the cytosol. 6-methyl-heptanoyl-ACPmalonyl-[acyl-carrier-protein] C-acyltransferase (decarboxylating) (EC 2.3.1.41), encoded by unknown gene and B772_RS0103350.
- 8-methyl-3-oxo-nonanoyl-ACP + proton + Nicotinamide adenine dinucleotide phosphate - reduced <=> 8-methyl-3-hydroxy-nonanoyl-ACP + Nicotinamide adenine dinucleotide phosphate in the cytosol. 8-methyl-3-oxo-nonanoyl-ACPNADP+ oxidoreductase (EC 1.1.1.100), encoded by B772_RS0110140 or B772_RS0107905 or B772_RS0115205 or B772_RS0114365 or B772_RS0107975.
- 8-methyl-nonanoyl-ACP + proton + Malonyl-[acyl-carrier protein] => 10-methyl-3-oxo-undecanoyl-ACP + acyl carrier protein + Carbon dioxide in the cytosol. 8-methyl-nonanoyl-ACPmalonyl-[acyl-carrier-protein] C-acyltransferase (decarboxylating) (EC 2.3.1.41), encoded by unknown gene and B772_RS0103350.
- 10-methyl-3-oxo-undecanoyl-ACP + proton + Nicotinamide adenine dinucleotide phosphate - reduced <=> 10-methyl-3-hydroxy-undecanoyl-ACP + Nicotinamide adenine dinucleotide phosphate in the cytosol. 10-methyl-3-oxo-undecanoyl-ACPNADP+ oxidoreductase (EC 1.1.1.100), encoded by B772_RS0110140 or B772_RS0107905 or B772_RS0115205 or B772_RS0114365 or B772_RS0107975.
- Acetyl-ACP + proton + Malonyl-[acyl-carrier protein] => acyl carrier protein + Acetoacetyl-ACP + Carbon dioxide in the cytosol. beta-ketoacyl-ACP synthase (EC 2.3.1.41), encoded by (B772_RS0103350 and unknown gene) or (B772_RS0115410 or B772_RS0114470).
- Acetoacetyl-ACP + proton + Nicotinamide adenine dinucleotide phosphate - reduced <=> (3R)-3-Hydroxyacyl-[acyl-carrier protein] + Nicotinamide adenine dinucleotide phosphate in the cytosol. 3-oxoacyl-[acyl-carrier-protein] reductase (n-C4:0) (EC 1.1.1.100), encoded by B772_RS0114365 or B772_RS0107975 or B772_RS0115205 or B772_RS0107905 or B772_RS0110140.
- (3R)-3-Hydroxyacyl-[acyl-carrier protein] => But-2-enoyl-[acyl-carrier protein] + Water in the cytosol. 3-hydroxyacyl-[acyl-carrier-protein] dehydratase (n-C4:0) (EC 4.2.1.59), no gene assigned.
- But-2-enoyl-[acyl-carrier protein] + proton + Nicotinamide adenine dinucleotide - reduced => Butyryl-ACP (n-C4:0ACP) + Nicotinamide adenine dinucleotide in the cytosol. enoyl-[acyl-carrier-protein] reductase (NADH) (n-C4:0) (EC 1.3.1.9), encoded by B772_RS0107105.
- 12-methyl-trans-tridec-2-enoyl-ACP + proton + Nicotinamide adenine dinucleotide - reduced => 12-methyl-tridecanoyl-ACP + Nicotinamide adenine dinucleotide in the cytosol. 12-methyl-trans-tridec-2-enoyl-ACPNAD+ oxidoreductase (A-specific) (EC 1.3.1.9), encoded by B772_RS0107105.
- 14-methyl-trans-pentadec-2-enoyl-ACP + proton + Nicotinamide adenine dinucleotide - reduced => 14-methyl-pentadecanoyl-ACP + Nicotinamide adenine dinucleotide in the cytosol. 14-methyl-trans-pentadec-2-enoyl-ACPNAD+ oxidoreductase (A-specific) (EC 1.3.1.9), encoded by B772_RS0107105.
- proton + Nicotinamide adenine dinucleotide - reduced + trans-Hexadec-2-enoyl-[acyl-carrier protein] => Nicotinamide adenine dinucleotide + Palmitoyl-ACP (n-C16:0ACP) in the cytosol. enoyl-[acyl-carrier-protein] reductase (NADH) (n-C16:0) (EC 1.3.1.9), encoded by B772_RS0107105.
- 4-methyl-trans-pent-2-enoyl-ACP + proton + Nicotinamide adenine dinucleotide - reduced => 4-methyl-pentanoyl-ACP + Nicotinamide adenine dinucleotide in the cytosol. 4-methyl-trans-pent-2-enoyl-ACPNAD+ oxidoreductase (A-specific) (EC 1.3.1.9), encoded by B772_RS0107105.
- 6-methyl-trans-hept-2-enoyl-ACP + proton + Nicotinamide adenine dinucleotide - reduced => 6-methyl-heptanoyl-ACP + Nicotinamide adenine dinucleotide in the cytosol. 6-methyl-trans-hept-2-enoyl-ACPNAD+ oxidoreductase (A-specific) (EC 1.3.1.9), encoded by B772_RS0107105.
- 8-methyl-trans-non-2-enoyl-ACP + proton + Nicotinamide adenine dinucleotide - reduced => 8-methyl-nonanoyl-ACP + Nicotinamide adenine dinucleotide in the cytosol. 8-methyl-trans-non-2-enoyl-ACPNAD+ oxidoreductase (A-specific) (EC 1.3.1.9), encoded by B772_RS0107105.
- 2-Methylprop-2-enoyl-CoA + Water => (S)-3-Hydroxyisobutyryl-CoA in the cytosol. 3-hydroxyacyl-CoA dehydratase (3-hydroxyisobutyryl-CoA) (EC 4.2.1.17), encoded by B772_RS0103685 or B772_RS0111940 or B772_RS0116485 or B772_RS0112775 or B772_RS0107840 or B772_RS0114870.
- 2-methylcrotonoyl-CoA(4-) + Water <=> (2S,3S)-3-hydroxy-2-methylbutanoyl-CoA(4-) in the cytosol. 2-Methylprop-2-enoyl-CoA (2-Methylbut-2-enoyl-CoA) (EC 4.2.1.17), encoded by (B772_RS0111940 or B772_RS0116485 or B772_RS0103685 or B772_RS0112775 or B772_RS0107840 or B772_RS0114870) or B772_RS0105115.
- (2S,3S)-3-hydroxy-2-methylbutanoyl-CoA(4-) + Nicotinamide adenine dinucleotide <=> 2-methylacetoacetyl-CoA(4-) + proton + Nicotinamide adenine dinucleotide - reduced in the cytosol. 3-hydroxyacyl-CoA dehydrogenase (2-Methylacetoacetyl-CoA) (EC 1.1.1.35), encoded by (B772_RS0103710 or B772_RS0111940 or B772_RS0117205 or B772_RS0103065 or B772_RS0105115) and B772_RS0105115.
- ATP + Coenzyme A + tetradecanoate (n-C14:0) => AMP + Diphosphate + Tetradecanoyl-CoA (n-C14:0CoA) in the cytosol. Fatty-Acid- Coenzyme A Ligase (Tetradecanoate) (EC 6.2.1.3), encoded by B772_RS0103810 or B772_RS0111525 or B772_RS0118140.
- ATP + Coenzyme A + Hexadecanoate (n-C16:0) => AMP + Palmitoyl-CoA (n-C16:0CoA) + Diphosphate in the cytosol. C160 Fatty Acid Activation (EC 6.2.1.3), encoded by B772_RS0111525 or B772_RS0103810 or B772_RS0118140.
- ATP + Coenzyme A + Hexadecenoate (n-C16:1) <=> AMP + Hexadecenoyl-CoA (n-C16:1CoA) + Diphosphate in the cytosol. Fatty-Acid- Coenzyme A Ligase (Hexadecenoate), encoded by B772_RS0118140 or B772_RS0111525 or B772_RS0103810.
- ATP + Coenzyme A + octadecanoate (n-C18:0) => AMP + Diphosphate + Stearoyl-CoA (n-C18:0CoA) in the cytosol. C180 Fatty Acid Activation (EC 6.2.1.3), encoded by B772_RS0118140 or B772_RS0103810 or B772_RS0111525.
- ATP + Coenzyme A + octadecenoate (n-C18:1) => AMP + Octadecenoyl-CoA (n-C18:1CoA) + Diphosphate in the cytosol. C181 Fatty Acid Activation (EC 6.2.1.3), encoded by B772_RS0103810 or B772_RS0111525 or B772_RS0118140.
- ATP + Coenzyme A + Fatty acid (Anteiso-C15:0) <=> fa4coa,Anteiso-C15:0 CoA Anteisopentadecanoyl-CoA + AMP + Diphosphate in the cytosol. fatty-acid--CoA ligase (ANTEISO15) (EC 6.2.1.3), encoded by B772_RS0111525 or B772_RS0103810 or B772_RS0118140.
- ATP + Coenzyme A + Fatty acid (Anteiso-C17:0) <=> fa12coa,Anteiso-C17:0 CoA Anteisoheptadecanoyl-CoA + AMP + Diphosphate in the cytosol. fatty-acid--CoA ligase (ANTEISO17) (EC 6.2.1.3), encoded by B772_RS0111525 or B772_RS0103810 or B772_RS0118140.
- ATP + Coenzyme A + Fatty acid (Iso-C14:0) <=> AMP + fa1coa,Iso-C14:0 CoA Isotetradecanoyl-CoA + Diphosphate in the cytosol. fatty-acid--CoA ligase (ISO14) (EC 6.2.1.3), encoded by B772_RS0118140 or B772_RS0111525 or B772_RS0103810.
- ATP + Coenzyme A + Fatty acid (Iso-C15:0) <=> AMP + fa3coa,Iso-C15:0 CoA Isopentadecanoyl-CoA + Diphosphate in the cytosol. fatty-acid--CoA ligase (ISO15) (EC 6.2.1.3), encoded by B772_RS0111525 or B772_RS0103810 or B772_RS0118140.
- ATP + Coenzyme A + Fatty acid (iso-C16:0) <=> AMP + fa6coa,Iso-C16:0 CoA Isohexadecanoyl-CoA + Diphosphate in the cytosol. fatty-acid--CoA ligase (ISO16) (EC 6.2.1.3), encoded by B772_RS0103810 or B772_RS0111525 or B772_RS0118140.
- ATP + Coenzyme A + Fatty acid (Iso-C17:0) <=> AMP + fa11coa, Iso-C17:0 CoA Isoheptadecanoyl-CoA + Diphosphate in the cytosol. fatty-acid--CoA ligase (ISO17) (EC 6.2.1.3), encoded by B772_RS0118140 or B772_RS0111525 or B772_RS0103810.
- Acetoacetyl-CoA + proton + Nicotinamide adenine dinucleotide - reduced <=> (S)-3-hydroxybutanoyl-CoA(4-) + Nicotinamide adenine dinucleotide in the cytosol. 3-hydroxyacyl-CoA dehydrogenase (acetoacetyl-CoA) (EC 1.1.1.35), encoded by (B772_RS0103710 or B772_RS0111940 or B772_RS0117205 or B772_RS0103065 or B772_RS0105115) and B772_RS0105115.
- (S)-3-hydroxybutanoyl-CoA(4-) <=> crotonoyl-CoA(4-) + Water in the cytosol. 3-hydroxyacyl-CoA dehydratase (3-hydroxybutanoyl-CoA) (EC 4.2.1.17), encoded by B772_RS0114870 or B772_RS0107840 or B772_RS0112775 or B772_RS0103685 or B772_RS0116485 or B772_RS0111940.
- 3-Oxohexanoyl-CoA + proton + Nicotinamide adenine dinucleotide - reduced <=> (S)-3-Hydroxyhexanoyl-CoA + Nicotinamide adenine dinucleotide in the cytosol. 3-hydroxyacyl-CoA dehydrogenase (3-oxohexanoyl-CoA) (EC 1.1.1.35), encoded by B772_RS0105115 and (B772_RS0105115 or B772_RS0103065 or B772_RS0117205 or B772_RS0111940 or B772_RS0103710).
- 3-Oxooctanoyl-CoA + proton + Nicotinamide adenine dinucleotide - reduced <=> (S)-3-Hydroxyoctanoyl-CoA + Nicotinamide adenine dinucleotide in the cytosol. 3-hydroxyacyl-CoA dehydrogenase (3-oxooctanoyl-CoA) (EC 1.1.1.35), encoded by B772_RS0105115 and (B772_RS0105115 or B772_RS0103710 or B772_RS0111940 or B772_RS0103065 or B772_RS0117205).
- (S)-3-Hydroxyoctanoyl-CoA <=> Water + trans-Oct-2-enoyl-CoA in the cytosol. 3-hydroxyacyl-CoA dehydratase (3-hydroxyoctanoyl-CoA) (EC 4.2.1.17), encoded by B772_RS0116485 or B772_RS0111940 or B772_RS0103685 or B772_RS0114870 or B772_RS0107840 or B772_RS0112775.
- proton + Nicotinamide adenine dinucleotide - reduced + trans-Oct-2-enoyl-CoA => Nicotinamide adenine dinucleotide + Octanoyl-CoA (n-C8:0CoA) in the cytosol. acyl-CoA dehydrogenase (octanoyl-CoA), reversed (EC 1.3.8.7, 1.3.8.8), encoded by B772_RS0114565 or B772_RS0118925 or B772_RS0119120 or B772_RS0112245 or B772_RS0108470 or B772_RS0111370.
- 3-Oxodecanoyl-CoA + proton + Nicotinamide adenine dinucleotide - reduced <=> (S)-3-Hydroxydecanoyl-CoA + Nicotinamide adenine dinucleotide in the cytosol. 3-hydroxyacyl-CoA dehydrogenase (3-oxodecanoyl-CoA) (EC 1.1.1.35), encoded by (B772_RS0103710 or B772_RS0111940 or B772_RS0117205 or B772_RS0103065 or B772_RS0105115) and B772_RS0105115.
- (S)-3-Hydroxydecanoyl-CoA <=> trans-Dec-2-enoyl-CoA + Water in the cytosol. 3-hydroxyacyl-CoA dehydratase (3-hydroxydecanoyl-CoA) (EC 4.2.1.17), encoded by B772_RS0103685 or B772_RS0116485 or B772_RS0111940 or B772_RS0114870 or B772_RS0112775 or B772_RS0107840.
- trans-Dec-2-enoyl-CoA + proton + Nicotinamide adenine dinucleotide - reduced => Decanoyl-CoA (n-C10:0CoA) + Nicotinamide adenine dinucleotide in the cytosol. acyl-CoA dehydrogenase (decanoyl-CoA), reversed (EC 1.3.8.7, 1.3.8.8), encoded by B772_RS0111370 or B772_RS0108470 or B772_RS0112245 or B772_RS0119120 or B772_RS0114565 or B772_RS0118925.
- 3-Oxododecanoyl-CoA + proton + Nicotinamide adenine dinucleotide - reduced <=> (S)-3-Hydroxydodecanoyl-CoA + Nicotinamide adenine dinucleotide in the cytosol. 3-hydroxyacyl-CoA dehydrogenase (3-oxododecanoyl-CoA) (EC 1.1.1.35), encoded by (B772_RS0103710 or B772_RS0111940 or B772_RS0117205 or B772_RS0103065 or B772_RS0105115) and B772_RS0105115.
- (S)-3-Hydroxydodecanoyl-CoA <=> trans-Dodec-2-enoyl-CoA + Water in the cytosol. 3-hydroxyacyl-CoA dehydratase (3-hydroxydodecanoyl-CoA) (EC 4.2.1.17), encoded by B772_RS0116485 or B772_RS0111940 or B772_RS0103685 or B772_RS0114870 or B772_RS0107840 or B772_RS0112775.
- trans-Dodec-2-enoyl-CoA + proton + Nicotinamide adenine dinucleotide - reduced => Dodecanoyl-CoA (n-C12:0CoA) + Nicotinamide adenine dinucleotide in the cytosol. acyl-CoA dehydrogenase (dodecanoyl-CoA), reversed (EC 1.3.8.7, 1.3.8.8), encoded by B772_RS0118925 or B772_RS0114565 or B772_RS0119120 or B772_RS0111370 or B772_RS0112245 or B772_RS0108470.
- 3-Oxotetradecanoyl-CoA + proton + Nicotinamide adenine dinucleotide - reduced <=> (S)-3-Hydroxytetradecanoyl-CoA + Nicotinamide adenine dinucleotide in the cytosol. 3-hydroxyacyl-CoA dehydrogenase (3-oxotetradecanoyl-CoA) (EC 1.1.1.35), encoded by B772_RS0105115 and (B772_RS0105115 or B772_RS0111940 or B772_RS0103710 or B772_RS0103065 or B772_RS0117205).
- (S)-3-Hydroxytetradecanoyl-CoA <=> Water + trans-Tetradec-2-enoyl-CoA in the cytosol. 3-hydroxyacyl-CoA dehydratase (3-hydroxytetradecanoyl-CoA) (EC 4.2.1.17), encoded by B772_RS0111940 or B772_RS0116485 or B772_RS0103685 or B772_RS0112775 or B772_RS0107840 or B772_RS0114870.
- proton + Nicotinamide adenine dinucleotide - reduced + trans-Tetradec-2-enoyl-CoA => Nicotinamide adenine dinucleotide + Tetradecanoyl-CoA (n-C14:0CoA) in the cytosol. acyl-CoA dehydrogenase (tetradecanoyl-CoA), reversed (EC 1.3.8.7, 1.3.8.8), encoded by B772_RS0111370 or B772_RS0108470 or B772_RS0112245 or B772_RS0119120 or B772_RS0114565 or B772_RS0118925.
- 3-oxopalmitoyl-CoA(4-) + proton + Nicotinamide adenine dinucleotide - reduced <=> (S)-3-Hydroxyhexadecanoyl-CoA + Nicotinamide adenine dinucleotide in the cytosol. 3-hydroxyacyl-CoA dehydrogenase (3-oxohexadecanoyl-CoA) (EC 1.1.1.35), encoded by B772_RS0105115 and (B772_RS0105115 or B772_RS0117205 or B772_RS0103065 or B772_RS0111940 or B772_RS0103710).
- (S)-3-Hydroxyhexadecanoyl-CoA <=> Water + trans-Hexadec-2-enoyl-CoA in the cytosol. 3-hydroxyacyl-CoA dehydratase (3-hydroxyhexadecanoyl-CoA) (EC 4.2.1.17), encoded by B772_RS0111940 or B772_RS0116485 or B772_RS0103685 or B772_RS0107840 or B772_RS0112775 or B772_RS0114870.
- proton + trans-Hexadec-2-enoyl-CoA + Nicotinamide adenine dinucleotide - reduced => Nicotinamide adenine dinucleotide + Palmitoyl-CoA (n-C16:0CoA) in the cytosol. acyl-CoA dehydrogenase (hexadecanoyl-CoA), irreversible (EC 1.3.8.7, 1.3.8.8), encoded by B772_RS0112245 or B772_RS0108470 or B772_RS0111370 or B772_RS0119120 or B772_RS0118925 or B772_RS0114565.
- (3S)-3-Hydroxyadipyl-CoA + Nicotinamide adenine dinucleotide => proton + Nicotinamide adenine dinucleotide - reduced + 3-Oxoadipyl-CoA in the cytosol. 3-hydroxyadipyl-CoA dehydrogenase (NADH) (EC 1.1.1.35), encoded by (B772_RS0105115 or B772_RS0111940 or B772_RS0103710 or B772_RS0117205 or B772_RS0103065) and B772_RS0105115.

Subsystem: Fatty acid synthesis